EMBL GEMs Actinomyces massiliensis 4401292: Methylglyoxal Metabolism
Organism: Actinomyces massiliensis 4401292
4 reactions and 5 genes.
The model file names no subsystems; reactions are grouped by the subsystem or pathway that their identifiers have in BiGG, VMH, KEGG or MetaCyc, so a group may be only a fragment of its pathway.

1. Lacaldehyde reductase (R-propane-1,2-diol forming) (LCARR), EC 1.1.1.77
   H+ + D-Lactaldehyde + NADH <=> (R)-Propane-1,2-diol + NAD+  (cytosol)
   Genes: WP_017195017.1

2. Methylglyoxal synthase (MGSA), EC 4.2.3.3
   Dihydroxyacetone phosphate => Methylglyoxal + Phosphate  (cytosol)
   Genes: WP_017193974.1 (can also be spontaneous)

3. Aldose reductase (methylglyoxal) (ALR2), EC 1.1.1.-
   H+ + Methylglyoxal + NADPH => Acetol + NADP+  (cytosol)
   Genes: WP_008730828.1 or WP_017194196.1

4. L-Lactaldehyde:NADP+ 1-oxidoreductase (LALDO3), EC 1.2.1.49
   H+ + Methylglyoxal + NADPH => L-Lactaldehyde + NADP+  (cytosol)
   Genes: WP_017194021.1

Genes: WP_008730828.1, WP_017194196.1, WP_017194021.1, WP_017195017.1, WP_017193974.1